Anabaena_sp__PCC_7108_net_KBase_model (jackmeersman/ComputationalBiologyResearch): Folate biosynthesis
Organism: Anabaena sp. PCC 7108
16 reactions and 22 genes.
The model file names no subsystems; reactions are grouped by the subsystem or pathway that their identifiers have in BiGG, VMH, KEGG or MetaCyc, so a group may be only a fragment of its pathway.

reaction | equation | compartment | EC | gene rule | PMID
Tetrahydrobiopterin:NADP+ oxidoreductase | NADP + Tetrahydrobiopterin ⇌ NADPH + H+ + 6-Lactoyl-5,6,7,8-tetrahydropterin | cytosol_0 | 1.1.1.153 | ((kb|g.32082.CDS.4414)) or ((kb|g.32082.CDS.4414)) | -
6-Lactoyl-5,6,7,8-tetrahydropterin:NADP+ 2'-oxidoreductase | NADP + 6-Lactoyl-5,6,7,8-tetrahydropterin ⇌ NADPH + H+ + 6-Pyruvoyltetrahydropterin | cytosol_0 | 1.1.1.153, 1.1.1.220 | ((kb|g.32082.CDS.4414)) or ((kb|g.32082.CDS.4414)) | -
2 amino 4 hydroxy 6 erythro 1 2 3 trihydroxypropyl dihydropteridine triphosphate lyase | 7,8-Dihydroneopterin 3'-triphosphate ⇌ Triphosphate + 6-Pyruvoyltetrahydropterin | cytosol_0 | 4.2.3.12 | kb|g.32082.CDS.5354 | -
chorismate:L-glutamine aminotransferase | L-Glutamine + Chorismate ⇌ L-Glutamate + ADC | cytosol_0 | 2.6.1.85 | ((kb|g.32082.CDS.1733)) or ((kb|g.32082.CDS.1875)) or ((kb|g.32082.CDS.1733)) | -
7,8-dihydropteroate:L-glutamate ligase (ADP-forming) | ATP + L-Glutamate + Dihydropteroate → ADP + Phosphate + H+ + Dihydrofolate | cytosol_0 | 6.3.2.12, 6.3.2.17 | (kb|g.32082.CDS.1921) and (kb|g.32082.CDS.1921) | -
Tetrahydrofolate:L-glutamate gamma-ligase (ADP-forming) | ATP + L-Glutamate + Tetrahydrofolate → ADP + Phosphate + H+ + THF-L-glutamate | cytosol_0 | 6.3.2.17 | (kb|g.32082.CDS.1921) and (kb|g.32082.CDS.1921) | -
4-amino-4-deoxychorismate pyruvate-lyase | ADC → Pyruvate + H+ + ABEE | cytosol_0 | 4.1.3.38 | kb|g.32082.CDS.703 | -
2 amino 4 hydroxy 6 hydroxymethyl 7 8 dihydropteridine diphosphate 4 aminobenzoate 2 amino 4 hydroxydihydropteridine 6 methenyltransferase | ABEE + 2-Amino-4-hydroxy-6-hydroxymethyl-7-8-dihydropteridinediphosphate → PPi + H+ + Dihydropteroate | cytosol_0 | 2.5.1.15 | kb|g.32082.CDS.2849 | -
2 amino 4 hydroxy 6 hydroxymethyl 7 8 dihydropteridine 4 aminobenzoate 2 amino 4 hydroxydihydropteridine 6 methenyltransferase | ABEE + 6-hydroxymethyl dihydropterin ⇌ H2O + Dihydropteroate | cytosol_0 | 2.5.1.15 | kb|g.32082.CDS.2849 | -
GTP 8 9 hydrolase | H2O + GTP → Formamidopyrimidine nucleoside triphosphate | cytosol_0 | 3.5.4.16 | kb|g.32082.CDS.4217 | -
formamidopyrimidine nucleoside triphosphate amidohydrolase | H2O + Formamidopyrimidine nucleoside triphosphate ⇌ Formate + H+ + 2,5-Diaminopyrimidine nucleoside triphosphate | cytosol_0 | 3.5.4.16 | kb|g.32082.CDS.4217 | -
2 5 Diaminopyrimidine nucleoside triphosphate mutase | 2,5-Diaminopyrimidine nucleoside triphosphate ⇌ 2,5-Diamino-6-(5'-triphosphoryl-3',4'-trihydroxy-2'-oxopentyl)- amino-4-oxopyrimidine | cytosol_0 | 3.5.4.16 | kb|g.32082.CDS.4217 | -
2 Amino 4 hydroxy 6 erythro 1 2 3 trihydroxypropyl dihydropteridine triphosphate hydrolase | 2,5-Diamino-6-(5'-triphosphoryl-3',4'-trihydroxy-2'-oxopentyl)- amino-4-oxopyrimidine → H2O + 7,8-Dihydroneopterin 3'-triphosphate | cytosol_0 | 3.5.4.16 | kb|g.32082.CDS.4217 | -
2 Amino 4 hydroxy 6 erythro 1 2 3 trihydroxypropyl dihydropteridine triphosphate phosphohydrolase alkaline optimum | 3 H2O + 7,8-Dihydroneopterin 3'-triphosphate → 3 Phosphate + 3 H+ + Dihydroneopterin | cytosol_0 | 3.1.3.1 | kb|g.32082.CDS.1971 or kb|g.32082.CDS.5325 or kb|g.32082.CDS.4737 or kb|g.32082.CDS.2606 or kb|g.32082.CDS.2369 or kb|g.32082.CDS.1833 or kb|g.32082.CDS.2058 or kb|g.32082.CDS.156 or kb|g.32082.CDS.1446 or kb|g.32082.CDS.146 or kb|g.32082.CDS.5355 or kb|g.32082.CDS.2526 | -
2 amino 4 hydroxy 6 D erythro 1 2 3 trihydroxypropyl 7 8 dihydropteridine glycolaldehyde lyase | Dihydroneopterin ⇌ Glycolaldehyde + 6-hydroxymethyl dihydropterin | cytosol_0 | 4.1.2.25 | kb|g.32082.CDS.1681 | -
ATP 2 amino 4 hydroxy 6 hydroxymethyl 7 8 dihydropteridine 6 pyrophosphotransferase | ATP + 6-hydroxymethyl dihydropterin ⇌ AMP + H+ + 2-Amino-4-hydroxy-6-hydroxymethyl-7-8-dihydropteridinediphosphate | cytosol_0 | 2.7.6.3 | kb|g.32082.CDS.2361 | -

Genes: kb|g.32082.CDS.2849, kb|g.32082.CDS.1681, kb|g.32082.CDS.4217, kb|g.32082.CDS.4414, kb|g.32082.CDS.2361, kb|g.32082.CDS.5354, kb|g.32082.CDS.1971, kb|g.32082.CDS.5325, kb|g.32082.CDS.4737, kb|g.32082.CDS.2606, kb|g.32082.CDS.2369, kb|g.32082.CDS.1833, kb|g.32082.CDS.2058, kb|g.32082.CDS.156, kb|g.32082.CDS.1446, kb|g.32082.CDS.146, kb|g.32082.CDS.5355, kb|g.32082.CDS.2526, kb|g.32082.CDS.703, kb|g.32082.CDS.1733, kb|g.32082.CDS.1875, kb|g.32082.CDS.1921